Pathway: Fatty acid biosynthesis - Bifidobacterium breve DSM 20213 = JCM 1192
KEGG pathway bbrd00061
Organism: Bifidobacterium breve DSM 20213 = JCM 1192 (Prokaryotes > Bacteria > Actinomycetota > Bifidobacterium)
Projected from a reference pathway through KEGG orthologs, so not all of it need apply to this organism.
Class: Metabolism > Lipid metabolism

Fatty acid biosynthesis, elongation (module M00083, complete in this genome):
1. Acetyl-[acyl-carrier protein] + Malonyl-[acyl-carrier protein] => Acetoacetyl-[acp]. Acetyl-[acyl-carrier protein] + Malonyl-[acyl-carrier protein] <=> Acetoacetyl-[acp] + CO2 + Acyl-carrier protein (R04355, EC 2.3.1.-). Catalysed by fatty acid synthase, bacteria type: BBBR_1720.
2. Acetoacetyl-[acp] <=> (3R)-3-Hydroxybutanoyl-[acyl-carrier protein]. (3R)-3-Hydroxybutanoyl-[acyl-carrier protein] + NADP+ <=> Acetoacetyl-[acp] + NADPH + H+ (R04533, EC 1.1.1.100, 2.3.1.-). Catalysed by 3-oxoacyl-[acyl-carrier protein] reductase: BBBR_0114; fatty acid synthase, bacteria type: BBBR_1720.
3. (3R)-3-Hydroxybutanoyl-[acyl-carrier protein] <=> But-2-enoyl-[acyl-carrier protein]. (3R)-3-Hydroxybutanoyl-[acyl-carrier protein] <=> But-2-enoyl-[acyl-carrier protein] + H2O (R04428, EC 2.3.1.-). Catalysed by fatty acid synthase, bacteria type: BBBR_1720.
4. But-2-enoyl-[acyl-carrier protein] <=> Butyryl-[acp]. Butyryl-[acp] + NAD+ <=> But-2-enoyl-[acyl-carrier protein] + NADH + H+ (R04429, EC 2.3.1.-). Catalysed by fatty acid synthase, bacteria type: BBBR_1720.
5. Butyryl-[acp] + Malonyl-[acyl-carrier protein] => 3-Oxohexanoyl-[acp]. Butyryl-[acp] + Malonyl-[acyl-carrier protein] <=> 3-Oxohexanoyl-[acp] + CO2 + Acyl-carrier protein (R04952, EC 2.3.1.-). Catalysed by fatty acid synthase, bacteria type: BBBR_1720.
6. 3-Oxohexanoyl-[acp] <=> (3R)-3-Hydroxyhexanoyl-[acyl-carrier protein]. (3R)-3-Hydroxyhexanoyl-[acyl-carrier protein] + NADP+ <=> 3-Oxohexanoyl-[acp] + NADPH + H+ (R04953, EC 1.1.1.100, 2.3.1.-). Catalysed by 3-oxoacyl-[acyl-carrier protein] reductase: BBBR_0114; fatty acid synthase, bacteria type: BBBR_1720.
7. (3R)-3-Hydroxyhexanoyl-[acyl-carrier protein] <=> trans-Hex-2-enoyl-[acp]. (3R)-3-Hydroxyhexanoyl-[acyl-carrier protein] <=> trans-Hex-2-enoyl-[acp] + H2O (R04954, EC 2.3.1.-). Catalysed by fatty acid synthase, bacteria type: BBBR_1720.
8. trans-Hex-2-enoyl-[acp] <=> Hexanoyl-[acp]. Hexanoyl-[acp] + NAD+ <=> trans-Hex-2-enoyl-[acp] + NADH + H+ (R04955, EC 2.3.1.-). Catalysed by fatty acid synthase, bacteria type: BBBR_1720.
9. Hexanoyl-[acp] + Malonyl-[acyl-carrier protein] => 3-Oxooctanoyl-[acp]. Hexanoyl-[acp] + Malonyl-[acyl-carrier protein] <=> 3-Oxooctanoyl-[acp] + CO2 + Acyl-carrier protein (R04957, EC 2.3.1.-). Catalysed by fatty acid synthase, bacteria type: BBBR_1720.
10. 3-Oxooctanoyl-[acp] <=> (3R)-3-Hydroxyoctanoyl-[acyl-carrier protein]. (3R)-3-Hydroxyoctanoyl-[acyl-carrier protein] + NADP+ <=> 3-Oxooctanoyl-[acp] + NADPH + H+ (R04536, EC 1.1.1.100, 2.3.1.-). Catalysed by 3-oxoacyl-[acyl-carrier protein] reductase: BBBR_0114; fatty acid synthase, bacteria type: BBBR_1720.
11. (3R)-3-Hydroxyoctanoyl-[acyl-carrier protein] <=> trans-Oct-2-enoyl-[acp]. (3R)-3-Hydroxyoctanoyl-[acyl-carrier protein] <=> trans-Oct-2-enoyl-[acp] + H2O (R04537, EC 2.3.1.-). Catalysed by fatty acid synthase, bacteria type: BBBR_1720.
12. trans-Oct-2-enoyl-[acp] <=> Octanoyl-[acp]. Octanoyl-[acp] + NAD+ <=> trans-Oct-2-enoyl-[acp] + NADH + H+ (R04958, EC 2.3.1.-). Catalysed by fatty acid synthase, bacteria type: BBBR_1720.
13. Octanoyl-[acp] + Malonyl-[acyl-carrier protein] => 3-Oxodecanoyl-[acp]. Octanoyl-[acp] + Malonyl-[acyl-carrier protein] <=> 3-Oxodecanoyl-[acp] + CO2 + Acyl-carrier protein (R04960, EC 2.3.1.-). Catalysed by fatty acid synthase, bacteria type: BBBR_1720.
14. 3-Oxodecanoyl-[acp] <=> (3R)-3-Hydroxydecanoyl-[acyl-carrier protein]. (3R)-3-Hydroxydecanoyl-[acyl-carrier protein] + NADP+ <=> 3-Oxodecanoyl-[acp] + NADPH (R04534, EC 1.1.1.100, 2.3.1.-). Catalysed by 3-oxoacyl-[acyl-carrier protein] reductase: BBBR_0114; fatty acid synthase, bacteria type: BBBR_1720.
15. (3R)-3-Hydroxydecanoyl-[acyl-carrier protein] <=> trans-Dec-2-enoyl-[acp]. (3R)-3-Hydroxydecanoyl-[acyl-carrier protein] <=> trans-Dec-2-enoyl-[acp] + H2O (R04535, EC 2.3.1.-). Catalysed by fatty acid synthase, bacteria type: BBBR_1720.
16. trans-Dec-2-enoyl-[acp] <=> Decanoyl-[acp]. Decanoyl-[acp] + NAD+ <=> trans-Dec-2-enoyl-[acp] + NADH + H+ (R04961, EC 2.3.1.-). Catalysed by fatty acid synthase, bacteria type: BBBR_1720.
17. Decanoyl-[acp] + Malonyl-[acyl-carrier protein] => 3-Oxododecanoyl-[acp]. Decanoyl-[acp] + Malonyl-[acyl-carrier protein] <=> 3-Oxododecanoyl-[acp] + CO2 + Acyl-carrier protein (R04963, EC 2.3.1.-). Catalysed by fatty acid synthase, bacteria type: BBBR_1720.
18. 3-Oxododecanoyl-[acp] <=> (3R)-3-Hydroxydodecanoyl-[acyl-carrier protein]. (3R)-3-Hydroxydodecanoyl-[acyl-carrier protein] + NADP+ <=> 3-Oxododecanoyl-[acp] + NADPH + H+ (R04964, EC 1.1.1.100, 2.3.1.-). Catalysed by 3-oxoacyl-[acyl-carrier protein] reductase: BBBR_0114; fatty acid synthase, bacteria type: BBBR_1720.
19. (3R)-3-Hydroxydodecanoyl-[acyl-carrier protein] <=> trans-Dodec-2-enoyl-[acp]. (3R)-3-Hydroxydodecanoyl-[acyl-carrier protein] <=> trans-Dodec-2-enoyl-[acp] + H2O (R04965, EC 2.3.1.-). Catalysed by fatty acid synthase, bacteria type: BBBR_1720.
20. trans-Dodec-2-enoyl-[acp] <=> Dodecanoyl-[acyl-carrier protein]. Dodecanoyl-[acyl-carrier protein] + NAD+ <=> trans-Dodec-2-enoyl-[acp] + NADH + H+ (R04724, EC 2.3.1.-). Catalysed by fatty acid synthase, bacteria type: BBBR_1720.
21. Dodecanoyl-[acyl-carrier protein] + Malonyl-[acyl-carrier protein] => 3-Oxotetradecanoyl-[acp]. Dodecanoyl-[acyl-carrier protein] + Malonyl-[acyl-carrier protein] <=> 3-Oxotetradecanoyl-[acp] + CO2 + Acyl-carrier protein (R04726, EC 2.3.1.-). Catalysed by fatty acid synthase, bacteria type: BBBR_1720.
22. 3-Oxotetradecanoyl-[acp] <=> (3R)-3-Hydroxytetradecanoyl-[acyl-carrier protein]. (3R)-3-Hydroxytetradecanoyl-[acyl-carrier protein] + NADP+ <=> 3-Oxotetradecanoyl-[acp] + NADPH + H+ (R04566, EC 1.1.1.100, 2.3.1.-). Catalysed by 3-oxoacyl-[acyl-carrier protein] reductase: BBBR_0114; fatty acid synthase, bacteria type: BBBR_1720.
23. (3R)-3-Hydroxytetradecanoyl-[acyl-carrier protein] <=> trans-Tetradec-2-enoyl-[acp]. (3R)-3-Hydroxytetradecanoyl-[acyl-carrier protein] <=> trans-Tetradec-2-enoyl-[acp] + H2O (R04568, EC 2.3.1.-). Catalysed by fatty acid synthase, bacteria type: BBBR_1720.
24. trans-Tetradec-2-enoyl-[acp] <=> Tetradecanoyl-[acp]. Tetradecanoyl-[acp] + NAD+ <=> trans-Tetradec-2-enoyl-[acp] + NADH + H+ (R04966, EC 2.3.1.-). Catalysed by fatty acid synthase, bacteria type: BBBR_1720.
25. Tetradecanoyl-[acp] + Malonyl-[acyl-carrier protein] => 3-Oxohexadecanoyl-[acp]. Tetradecanoyl-[acp] + Malonyl-[acyl-carrier protein] <=> 3-Oxohexadecanoyl-[acp] + CO2 + Acyl-carrier protein (R04968, EC 2.3.1.-). Catalysed by fatty acid synthase, bacteria type: BBBR_1720.
26. 3-Oxohexadecanoyl-[acp] <=> (3R)-3-Hydroxypalmitoyl-[acyl-carrier protein]. (3R)-3-Hydroxypalmitoyl-[acyl-carrier protein] + NADP+ <=> 3-Oxohexadecanoyl-[acp] + NADPH + H+ (R04543, EC 1.1.1.100, 2.3.1.-). Catalysed by 3-oxoacyl-[acyl-carrier protein] reductase: BBBR_0114; fatty acid synthase, bacteria type: BBBR_1720.
27. (3R)-3-Hydroxypalmitoyl-[acyl-carrier protein] <=> trans-Hexadec-2-enoyl-[acp]. (3R)-3-Hydroxypalmitoyl-[acyl-carrier protein] <=> trans-Hexadec-2-enoyl-[acp] + H2O (R04544, EC 2.3.1.-). Catalysed by fatty acid synthase, bacteria type: BBBR_1720.
28. trans-Hexadec-2-enoyl-[acp] <=> Hexadecanoyl-[acp]. Hexadecanoyl-[acp] + NAD+ <=> trans-Hexadec-2-enoyl-[acp] + NADH + H+ (R04969, EC 2.3.1.-). Catalysed by fatty acid synthase, bacteria type: BBBR_1720.

Fatty acid biosynthesis, initiation (module M00082, partly present):
1. Acetyl-CoA <=> Malonyl-CoA. ATP + Acetyl-CoA + HCO3- <=> ADP + Orthophosphate + Malonyl-CoA (R00742, EC 6.4.1.2). Catalysed by acetyl-CoA/propionyl-CoA/long-chain acyl-CoA carboxylase, biotin carboxylase, biotin carboxyl carrier protein: BBBR_1722.
2. Malonyl-CoA => Malonyl-[acyl-carrier protein]. Malonyl-CoA + Acyl-carrier protein <=> CoA + Malonyl-[acyl-carrier protein] (R01626, EC 2.3.1.-). Catalysed by fatty acid synthase, bacteria type: BBBR_1720.
3. From the substrate of step 1: Acetyl-CoA => Acetyl-[acyl-carrier protein]. Acetyl-CoA + Acyl-carrier protein <=> CoA + Acetyl-[acyl-carrier protein] (R01624, EC 2.3.1.-). Catalysed by fatty acid synthase, bacteria type: BBBR_1720.
4. Acetyl-[acyl-carrier protein] + Malonyl-[acyl-carrier protein] => Acetoacetyl-[acp]. Reaction R04355 (BBBR_1720), as in step 1 of module M00083.

Further reactions:
- Hexadecanoic acid => Palmitoyl-CoA. ATP + Hexadecanoic acid + CoA <=> AMP + Palmitoyl-CoA + Diphosphate (R01280, EC 6.2.1.3). Catalysed by long-chain-fatty-acid---CoA ligase: BBBR_0354, BBBR_0882, BBBR_1060, BBBR_1488.
- 3-Oxoacyl-[acyl-carrier protein] <=> (3R)-3-Hydroxyacyl-[acyl-carrier protein]. (3R)-3-Hydroxyacyl-[acyl-carrier protein] + NADP+ <=> 3-Oxoacyl-[acyl-carrier protein] + NADPH + H+ (R02767, EC 1.1.1.100). Catalysed by 3-oxoacyl-[acyl-carrier protein] reductase: BBBR_0114.
- Hexadecanoyl-[acp] + Malonyl-[acyl-carrier protein] => 3-Oxostearoyl-[acp]. Hexadecanoyl-[acp] + Malonyl-[acyl-carrier protein] <=> 3-Oxostearoyl-[acp] + Acyl-carrier protein + CO2 (R07762, EC 2.3.1.-). Catalysed by fatty acid synthase, bacteria type: BBBR_1720.
- 3-Oxostearoyl-[acp] <=> (3R)-3-Hydroxyoctadecanoyl-[acyl-carrier protein]. 3-Oxostearoyl-[acp] + NADPH + H+ <=> (3R)-3-Hydroxyoctadecanoyl-[acyl-carrier protein] + NADP+ (R07763, EC 1.1.1.100, 2.3.1.-). Catalysed by 3-oxoacyl-[acyl-carrier protein] reductase: BBBR_0114; fatty acid synthase, bacteria type: BBBR_1720.
- (3R)-3-Hydroxyoctadecanoyl-[acyl-carrier protein] <=> (2E)-Octadecenoyl-[acp]. (3R)-3-Hydroxyoctadecanoyl-[acyl-carrier protein] <=> (2E)-Octadecenoyl-[acp] + H2O (R07764, EC 2.3.1.-). Catalysed by fatty acid synthase, bacteria type: BBBR_1720.
- (2E)-Octadecenoyl-[acp] <=> Octadecanoyl-[acyl-carrier protein]. (2E)-Octadecenoyl-[acp] + NADH + H+ <=> Octadecanoyl-[acyl-carrier protein] + NAD+ (R07765, EC 2.3.1.-). Catalysed by fatty acid synthase, bacteria type: BBBR_1720.
- Hexadecanoyl-[acp] => Palmitoyl-CoA. Hexadecanoyl-[acp] + CoA <=> Palmitoyl-CoA + Acyl-carrier protein (R10700, EC 2.3.1.-). Catalysed by fatty acid synthase, bacteria type: BBBR_1720.
- Long-chain fatty acid => Long-chain acyl-CoA. ATP + Long-chain fatty acid + CoA <=> AMP + Diphosphate + Long-chain acyl-CoA (R00390, EC 6.2.1.3). Catalysed by long-chain-fatty-acid---CoA ligase: BBBR_0354, BBBR_0882, BBBR_1060, BBBR_1488.
- Malonyl-CoA + Acetyl-CoA => Long-chain acyl-CoA. Acetyl-CoA + n Malonyl-CoA + n NADPH + n NADH + 2n H+ <=> Long-chain acyl-CoA + n CoA + n CO2 + n NADP+ + n NAD+ + n H2O (R12328, EC 2.3.1.-). Catalysed by fatty acid synthase, bacteria type: BBBR_1720.

Modules complete in this genome:
- beta-Oxidation, acyl-CoA synthesis (M00086)
- Fatty acid biosynthesis, elongation (M00083)
